A KEGG organism pathway
Organism: Arthrobacter sp. YN (Prokaryotes > Bacteria > Actinomycetota > Arthrobacter)
The steps and any description are KEGG's general ones. This genome's genes are matched to them by orthology.
Only part of this genome's gene assignments is listed here.

[Genes]
* CGK93_00085: peptidylprolyl isomerase [K03767; EC 5.2.1.8]
* CGK93_07730: hypothetical protein [K14205; EC 2.3.2.3]
* CGK93_15065: hypothetical protein [K14205; EC 2.3.2.3]

This pathway is Cationic antimicrobial peptide (CAMP) resistance - Arthrobacter sp. YN.
KEGG pathway arn01503
Class: Human Diseases > Drug resistance: antimicrobial
